Anthocyanin biosynthesis in Levilactobacillus senmaizukei DSM 21775 = NBRC 103853
Subsystem of Lactobacillus senmaizukei DSM 21775 = NBRC 103853 (Tjmoutinho/Lactobacillus), a genome-scale metabolic model of Levilactobacillus senmaizukei DSM 21775 = NBRC 103853. It holds 6 reactions and 1 gene.
The model file names no subsystems; reactions are grouped by the subsystem or pathway that their identifiers have in BiGG, VMH, KEGG or MetaCyc, so a group may be only a fragment of its pathway.

- 4-Coumaroyl-CoA + Pelargonin <-> CoA + Pelargonidin 3-O-beta-D-glucoside 5-O-(6-coumaroyl-beta-D-glucoside) in the cytosol. hydroxycinnamoyl-CoA:anthocyanidin 3,5-diglucoside 5-O-glucoside-6'''-O-hydroxycinnamoyltransferase (EC 2.3.1.153), encoded by 1423803_._3_._peg_._1172.
- Caffeoyl-CoA + Cyanin <-> CoA + Cyanidin 3-glucoside 5-caffeoylglucoside in the cytosol. hydroxycinnamoyl-CoA:anthocyanidin 3,5-diglucoside 5-O-glucoside-6'''-O-hydroxycinnamoyltransferase (EC 2.3.1.153), encoded by 1423803_._3_._peg_._1172.
- Caffeoyl-CoA + Delphin <-> CoA + Delphinidin 3-glucoside 5-caffoyl-glucoside in the cytosol. hydroxycinnamoyl-CoA:anthocyanidin 3,5-diglucoside 5-O-glucoside-6'''-O-hydroxycinnamoyltransferase (EC 2.3.1.153), encoded by 1423803_._3_._peg_._1172.
- 4-Coumaroyl-CoA + Delphin <-> CoA + Delphinidin 3-O-beta-D-glucoside 5-O-(6-coumaroyl-beta-D-glucoside) in the cytosol. hydroxycinnamoyl-CoA:anthocyanidin 3,5-diglucoside 5-O-glucoside-6'''-O-hydroxycinnamoyltransferase (EC 2.3.1.153), encoded by 1423803_._3_._peg_._1172.
- Caffeoyl-CoA + Pelargonin <-> CoA + Pelargonidin 3-glucoside 5-caffeoylglucoside in the cytosol. hydroxycinnamoyl-CoA:anthocyanidin 3,5-diglucoside 5-O-glucoside-6'''-O-hydroxycinnamoyltransferase (EC 2.3.1.153), encoded by 1423803_._3_._peg_._1172.
- 4-Coumaroyl-CoA + Cyanin <-> CoA + Cyanidin 3-O-beta-D-glucoside 5-O-(6-coumaroyl-beta-D-glucoside) in the cytosol. hydroxycinnamoyl-CoA:anthocyanidin 3,5-diglucoside 5-O-glucoside-6'''-O-hydroxycinnamoyltransferase (EC 2.3.1.153), encoded by 1423803_._3_._peg_._1172.